SRR22360822_bin.23 (ParkinsonLab/Chicken_microbiome): glycogen biosynthesis III (from alpha-maltose 1-phosphate)
Organism: an organism or community that the file does not name
7 reactions and 3 genes.

1. alpha-D-Glucose 1-phosphate 1,6-phosphomutase, EC 5.4.2.2, 2.7.5.1
   Glucose-1-phosphate <=> D-glucose-6-phosphate  (cytosol)
   Genes: k141_161069_5967_4459

2. D-Ribose 1,5-phosphomutase, EC 5.4.2.7, 2.7.5.6
   Ribose 1-phosphate <=> ribose-5-phosphate  (cytosol)
   Genes: k141_161069_5967_4459 or k141_85235_3554_2394

3. alpha-D-Hexose 1-phosphate 1,6-phosphomutase, EC 5.4.2.2, 2.7.5.1
   alpha-D-Hexose 1-phosphate <=> alpha-D-Hexose 6-phosphate  (cytosol)
   Genes: k141_161069_5967_4459

4. 1,4-alpha-glucan branching enzyme (glycogen -> bglycogen), EC 2.4.1.18
   branching glycogen => Glycogen  (cytosol)
   Genes: k141_189634_2803_4566

5. 1,4-alpha-glucan branching enzyme, EC 2.4.1.18
   Amylose <=> Glycogen  (cytosol)
   Genes: k141_189634_2803_4566

6. alpha-D-glucose 1,6-phosphomutase, EC 5.4.2.2, 2.7.5.1
   Glucose-1-phosphate <=> beta-D-Glucose 6-phosphate  (cytosol)
   Genes: k141_161069_5967_4459

7. D-Ribose 1,5-phosphomutase, EC 5.4.2.7, 2.7.5.6
   Ribose 1-phosphate <=> alpha-D-Ribose 5-phosphate  (cytosol)
   Genes: k141_161069_5967_4459 or k141_85235_3554_2394

Genes: k141_161069_5967_4459, k141_85235_3554_2394, k141_189634_2803_4566